Reactions with no subsystem in Salmonella enterica subsp. enterica serovar Typhimurium str. T000240 (part 4 of 6)
Subsystem of Path2Models BMID000000141853, a genome-scale metabolic model of Salmonella enterica subsp. enterica serovar Typhimurium str. T000240. It holds 889 reactions and 585 genes.

reaction | equation | compartment | EC | gene rule | PMID
MNXR64024_i | H(+) + a cis,cis-delta5,23-3-oxo-C42:2-[acp] + NADPH ⇌ a cis,cis-delta5,23-3-hydroxyC42:2-[acp] + NADP(+) | intracellular | 1.1.1.100 | MetaCyc_GH9O_2325_MONOMER | -
MNXR64017_i | H(+) + a cis,cis-delta15,33-3-oxo-C52:2-[acp] + NADPH ⇌ a cis,cis-delta15,33-3-hydroxy C52:2-[acp] + NADP(+) | intracellular | 1.1.1.100 | MetaCyc_GH9O_2325_MONOMER | -
MNXR23932_i | H(+) + a 3-oxo-stearoyl-[acp] + NADPH ⇌ a (R)-3-hydroxystearoyl-[acp] + NADP(+) | intracellular | 1.1.1.100 | MetaCyc_GH9O_2325_MONOMER | -
MNXR64080_i | H(+) + a cis-delta5-3-oxo-C24:1-[acp] + NADPH ⇌ a cis-delta5-3-hydroxyC24:1-[acp] + NADP(+) | intracellular | 1.1.1.100 | MetaCyc_GH9O_2325_MONOMER | -
MNXR64056_i | H(+) + a cis,cis-delta7,25-3-oxo-C44:2-[acp] + NADPH ⇌ a cis,cis-delta7,25-3-hydroxyC44:2-[acp] + NADP(+) | intracellular | 1.1.1.100 | MetaCyc_GH9O_2325_MONOMER | -
MNXR62742_i | H(+) + NADPH + a 3-oxo-docosapentaenoyl [acp] ⇌ NADP(+) + 3R-hydroxy-docosapentaenoyl [acp] | intracellular | 1.1.1.100 | MetaCyc_GH9O_2325_MONOMER | -
MNXR20969_i | H(+) + a 3-oxo-cis-Δ9-hexadecenoyl-[acp] + NADPH ⇌ a 3R-hydroxy cis Δ9-hexadecenoyl-[acp] + NADP(+) | intracellular | 1.1.1.100 | MetaCyc_GH9O_2325_MONOMER | -
MNXR20970_i | a 3R-hydroxy cis Δ9-hexadecenoyl-[acp] ⇌ a trans-Δ3-cis-Δ9-hexadecenoyl-[acp] + H2O | intracellular | 4.2.1.59 | - | -
MNXR20971_i | H(+) + a trans-Δ3-cis-Δ9-hexadecenoyl-[acp] + NADPH ⇌ NADP(+) + a palmitoleoyl-[acp] | intracellular | 1.3.1.10 | - | -
MNXR36778_i | a 3-oxo-cis-vaccenoyl-[acp] + CO(2) + holo-[acyl-carrier protein] ⇌ a palmitoleoyl-[acp] + a malonyl-[acp] | intracellular | 2.3.1.179 | MetaCyc_GH9O_590_MONOMER | -
MNXR37224_i | (KDO)2-(palmitoleoyl)-lipid IVA + holo-[acyl-carrier protein] ⇌ a palmitoleoyl-[acp] + (KDO)2-lipid IVA | intracellular | 2.3.1.- | - | -
MNXR37888_i | H2O + a palmitoleoyl-[acp] ⇌ H(+) + holo-[acyl-carrier protein] + palmitoleate | intracellular | 3.1.2.14 | - | -
MNXR64069_i | a cis,cis-delta7,25-C44:2-[acp] + a malonyl-[acp] ⇌ a cis,cis-delta9,27-3-oxo-C46:2-[acp] + CO(2) + holo-[acyl-carrier protein] | intracellular | 2.3.1.179 | MetaCyc_GH9O_590_MONOMER | -
MNXR64073_i | H(+) + a cis,cis-delta9,27-3-oxo-C46:2-[acp] + NADPH ⇌ a cis,cis-delta9,27-3-hydroxyC46:2-[acp] + NADP(+) | intracellular | 1.1.1.100 | MetaCyc_GH9O_2325_MONOMER | -
MNXR23864_i | H(+) + NADPH + a 3-oxo-hexanoyl-[acp] ⇌ an (R)-3-hydroxyhexanoyl-[acp] + NADP(+) | intracellular | 1.1.1.100 | MetaCyc_GH9O_2325_MONOMER | -
MNXR64086_i | H(+) + a cis-delta17-3-oxo-C36:1-[acp] + NADPH ⇌ a cis-delta17-3-hydroxyC36:1-[acp] + NADP(+) | intracellular | 1.1.1.100 | MetaCyc_GH9O_2325_MONOMER | -
MNXR62733_i | H(+) + NADPH + 3-oxo-eicosatrienoyl-CoA ⇌ NADP(+) + 3-hydroxy-eicosatrienoyl-CoA | intracellular | 1.1.1.100 | MetaCyc_GH9O_2325_MONOMER | -
MNXR23861_i | H(+) + NADPH + an acetoacetyl-[acp] ⇌ NADP(+) + a (R)-3-hydroxybutanoyl-[acp] | intracellular | 1.1.1.100 | MetaCyc_GH9O_2325_MONOMER | -
RXN0-7020 | 2,5-didehydro-D-gluconate + NADPH + H(+) ⇌ 2-dehydro-L-idonate + NADP(+) | intracellular | - | MetaCyc_GH9O_3352_MONOMER or MetaCyc_GH9O_3940_MONOMER | -
MNXR64075_i | H(+) + a cis,cis-delta11,23-3-oxo-C42:2-[acp] + NADPH ⇌ a cis,cis-delta11,23-3-hydroxyC42:2-[acp] + NADP(+) | intracellular | 1.1.1.100 | MetaCyc_GH9O_2325_MONOMER | -
MNXR23874_i | H(+) + NADPH + a 3-oxo-dodecanoyl-[acp] ⇌ a (R)-3-hydroxydodecanoyl-[acp] + NADP(+) | intracellular | 1.1.1.100 | MetaCyc_GH9O_2325_MONOMER | -
MNXR64058_i | H(+) + a cis,cis-delta5,17-3-oxo-C36:2-[acp] + NADPH ⇌ a cis,cis-delta5,17-3-hydroxyC36:2[acp] + NADP(+) | intracellular | 1.1.1.100 | MetaCyc_GH9O_2325_MONOMER | -
MNXR64025_i | H(+) + a cis,cis-delta17,35-3-oxo-C54:2-[acp] + NADPH ⇌ a cis,cis-delta17,35-3-hydroxyC54:2-[acp] + NADP(+) | intracellular | 1.1.1.100 | MetaCyc_GH9O_2325_MONOMER | -
MNXR23871_i | H(+) + NADPH + a 3-oxo-decanoyl-[acp] ⇌ NADP(+) + an (R)-3-hydroxydecanoyl-[acp] | intracellular | 1.1.1.100 | MetaCyc_GH9O_2325_MONOMER | -
MNXR20342_i | H2O + a trans-Δ2-decenoyl-[acp] ⇌ an (R)-3-hydroxydecanoyl-[acp] | intracellular | 4.2.1.59 | MetaCyc_GH9O_2488_MONOMER | -
MNXR63284_i | H(+) + NADPH + acetoacetyl-CoA ⇌ (R)-3-hydroxybutanoyl-CoA(4-) + NADP(+) | intracellular | 1.1.1.36 | MetaCyc_GH9O_2325_MONOMER | -
MNXR64037_i | H(+) + a cis,cis-delta9,21-3-oxo-C40:2-[acp] + NADPH ⇌ a cis,cis-delta9,21-3-hydroxyC40:2-[acp] + NADP(+) | intracellular | 1.1.1.100 | MetaCyc_GH9O_2325_MONOMER | -
MNXR23868_i | H(+) + NADPH + a 3-oxo-octanoyl-[acp] ⇌ a (R)-3-hydroxyoctanoyl-[acp] + NADP(+) | intracellular | 1.1.1.100 | MetaCyc_GH9O_2325_MONOMER | -
MNXR56780_i: hydrogen:NADP+ oxidoreductase | H(+) + NADPH ⇌ NADP(+) + H2 | intracellular | 1.12.1.2, 1.12.1.3 | MetaCyc_GH9O_1430_MONOMER or MetaCyc_GH9O_1431_MONOMER or MetaCyc_GH9O_3919_MONOMER or MetaCyc_GH9O_3920_MONOMER or MetaCyc_GH9O_3921_MONOMER or MetaCyc_GH9O_3922_MONOMER | -
MNXR62576_i | 2 H(+) + a reduced hydrogenase 3 ⇌ an oxidized hydrogenase 3 + H2 | intracellular | - | MetaCyc_GH9O_1430_MONOMER or MetaCyc_GH9O_1431_MONOMER or MetaCyc_GH9O_3919_MONOMER or MetaCyc_GH9O_3920_MONOMER or MetaCyc_GH9O_3921_MONOMER or MetaCyc_GH9O_3922_MONOMER | -
MNXR22038_i | H(+) + a reduced hydrogenase 3 + CO(2) ⇌ an oxidized hydrogenase 3 + formate | intracellular | - | - | -
MNXR2834_i: GTP 7,8-8,9-dihydrolase | H2O + GTP ⇌ H(+) + formate + 7,8-dihydroneopterin 3'-triphosphate(4-) | intracellular | 3.5.4.16 | MetaCyc_GH9O_818_MONOMER | -
MNXR20438_i | 7,8-dihydroneopterin 3'-triphosphate(4-) ⇌ 7,8-dihydromonapterin triphosphate | intracellular | 5.-.-.- | MetaCyc_GH9O_3991_MONOMER | -
MNXR63939_i | 3 H2O + 7,8-dihydromonapterin triphosphate ⇌ 2 H(+) + 7,8-dihydromonapterin + 3 phosphate | intracellular | - | - | -
MNXR62226_i | glycolaldehyde + 2-amino-6-(hydroxymethyl)-7,8-dihydropteridin-4-ol ⇌ 7,8-dihydromonapterin | intracellular | 4.1.2.25 | MetaCyc_GH9O_3991_MONOMER | -
MNXR63938_i | H(+) + NADPH + 7,8-dihydromonapterin ⇌ tetrahydromonapterin + NADP(+) | intracellular | 1.5.1.- | - | -
MNXR64011_i | H(+) + a cis,cis-delta13,31-3-oxo-C50:2-[acp] + NADPH ⇌ a cis,cis-delta13,31-3-hydroxy C50:2-[acp] + NADP(+) | intracellular | 1.1.1.100 | MetaCyc_GH9O_2325_MONOMER | -
MNXR23878_i | H(+) + NADPH + a 3-oxo-myristoyl-[acp] ⇌ NADP(+) + an (3R)-3-hydroxymyristoyl-[acp] | intracellular | 1.1.1.100 | MetaCyc_GH9O_2325_MONOMER | -
MNXR23879_i | H2O + a trans tetradec-2-enoyl-[acp] ⇌ an (3R)-3-hydroxymyristoyl-[acp] | intracellular | 4.2.1.59 | MetaCyc_GH9O_290_MONOMER | -
MNXR38093_i | H(+) + UDP-2,3-bis(3-hydroxytetradecanoyl)-D-glucosamine(2-) + holo-[acyl-carrier protein] ⇌ UDP-3-O-[(3R)-3-hydroxytetradecanoyl]-D-glucosamine(1-) + an (3R)-3-hydroxymyristoyl-[acp] | intracellular | 2.3.1.191 | MetaCyc_GH9O_288_MONOMER | -
MNXR64052_i | H(+) + a cis-delta7-3-oxo-C26:1-[acp] + NADPH ⇌ a cis-delta7-3-hydroxyC26:1-[acp] + NADP(+) | intracellular | 1.1.1.100 | MetaCyc_GH9O_2325_MONOMER | -
MNXR64065_i | H(+) + a cis,cis-delta15,27-3-oxo-C46:2-[acp] + NADPH ⇌ a cis,cis-delta15,27-3-hydroxyC46:2-[acp] + NADP(+) | intracellular | 1.1.1.100 | MetaCyc_GH9O_2325_MONOMER | -
MNXR64059_i | H(+) + a cis,cis-delta19,37-3-oxo-C56:2-[acp] + NADPH ⇌ a cis,cis-delta19,37-3-hydroxy-C56:2-[acp] + NADP(+) | intracellular | 1.1.1.100 | MetaCyc_GH9O_2325_MONOMER | -
MNXR64051_i | H(+) + a cis-delta15-3-oxo-C34:1-[acp] + NADPH ⇌ a cis-delta15-3-hydroxyC34:1-[acp] + NADP(+) | intracellular | 1.1.1.100 | MetaCyc_GH9O_2325_MONOMER | -
MNXR64039_i | H(+) + a cis-delta13-3-oxo-C32:1-[acp] + NADPH ⇌ a cis-delta13-3-hydroxyC32:1-[acp] + NADP(+) | intracellular | 1.1.1.100 | MetaCyc_GH9O_2325_MONOMER | -
MNXR23888_i | H(+) + a 3-oxo-petroslinoyl-[acp] + NADPH ⇌ a (R)-3-hydroxypetroselinoyl-[acp] + NADP(+) | intracellular | 1.1.1.100 | MetaCyc_GH9O_2325_MONOMER | -
MNXR21506_i | H(+) + a 3-oxo-glutaryl-[acp] methyl ester + NADPH ⇌ a 3R-hydroxyglutaryl-[acp] methyl ester + NADP(+) | intracellular | 1.1.1.100 | MetaCyc_GH9O_2325_MONOMER | -
MNXR21507_i | a 3R-hydroxyglutaryl-[acp] methyl ester ⇌ an enoylglutaryl-[acp] methyl ester + H2O | intracellular | 4.2.1.59 | - | -
MNXR62989_i | H(+) + NADPH + 3-oxo-docosapentaenoyl-CoA ⇌ NADP(+) + 3-hydroxy-docosapentaenoyl-CoA | intracellular | 1.1.1.100 | MetaCyc_GH9O_2325_MONOMER | -
MNXR19616_i | H(+) + NADPH + a 3-oxoacyl-[acp] ⇌ NADP(+) + a (3R)-3-hydroxyacyl-[acyl-carrier protein] | intracellular | 1.1.1.100 | MetaCyc_GH9O_2325_MONOMER | -
MNXR19611_i | H2O + a trans-2-enoyl-[acyl-carrier protein] ⇌ a (3R)-3-hydroxyacyl-[acyl-carrier protein] | intracellular | 4.2.1.59 | - | -
MNXR5632_i | H(+) + oxalatosuccinate(3-) + NADPH ⇌ D-threo-isocitrate(3-) + NADP(+) | intracellular | 1.1.1.-, 1.1.1.42 | MetaCyc_GH9O_2273_MONOMER | -
MNXR444_i | H2O + cis-aconitate(3-) ⇌ D-threo-isocitrate(3-) | intracellular | 4.2.1.3 | MetaCyc_GH9O_1536_MONOMER | -
RXN-14047 | citrate ⇌ D-threo-isocitrate(3-) | intracellular | - | MetaCyc_GH9O_196_MONOMER or MetaCyc_GH9O_1536_MONOMER | -
MNXR3069_i | D-threo-isocitrate(3-) + NADP(+) ⇌ CO(2) + 2-oxoglutarate + NADPH | intracellular | 1.1.1.42 | MetaCyc_GH9O_2273_MONOMER | -
MNXR3068_i | D-threo-isocitrate(3-) + NAD(+) ⇌ NADH(2-) + CO(2) + 2-oxoglutarate | intracellular | 1.1.1.286, 1.1.1.41 | MetaCyc_GH9O_2273_MONOMER | -
MNXR22886_i | H(+) + 3-methyl-2-oxobutanoate ⇌ CO(2) + isobutyraldehyde | intracellular | 4.1.1.72 | MetaCyc_GH9O_553_MONOMER | -
MNXR64082_i | a cis,cis-delta11,29-3-oxo-C48:2-[acp] + CO(2) + holo-[acyl-carrier protein] ⇌ a cis,cis-delta9,27-C46:2-[acp] + a malonyl-[acp] | intracellular | 2.3.1.179 | MetaCyc_GH9O_590_MONOMER | -
MNXR64071_i | a malonyl-[acp] + a cis,cis-delta19-37-C56:2-[acp] ⇌ a cis,cis-delta21,39-3-oxo-C58:2-[acp] + CO(2) + holo-[acyl-carrier protein] | intracellular | 2.3.1.179 | MetaCyc_GH9O_590_MONOMER | -
MNXR64088_i | a cis,cis-delta5,17-C36:2-[acp] + a malonyl-[acp] ⇌ a cis,cis-delta7,19-3-oxo-C38:2-[acp] + CO(2) + holo-[acyl-carrier protein] | intracellular | 2.3.1.179 | MetaCyc_GH9O_590_MONOMER | -
MNXR64048_i | a cis,cis-delta5,23-C42:2-[acp] + a malonyl-[acp] ⇌ a cis,cis-delta7,25-3-oxo-C44:2-[acp] + CO(2) + holo-[acyl-carrier protein] | intracellular | 2.3.1.179 | MetaCyc_GH9O_590_MONOMER | -
MNXR64076_i | a cis,cis-delta15,27-C46:2-[acp] + a malonyl-[acp] ⇌ a cis,cis-delta17,29-3-oxo-C48:2-[acp] + CO(2) + holo-[acyl-carrier protein] | intracellular | 2.3.1.179 | MetaCyc_GH9O_590_MONOMER | -
MNXR64010_i | a cis,cis-delta11,29-C48:2-[acp] + a malonyl-[acp] ⇌ a cis,cis-delta13,31-3-oxo-C50:2-[acp] + CO(2) + holo-[acyl-carrier protein] | intracellular | 2.3.1.179 | MetaCyc_GH9O_590_MONOMER | -
MNXR64023_i | a cis,cis-delta7,19-C38:2-[acp] + a malonyl-[acp] ⇌ a cis,cis-delta9,21-3-oxo-C40:2-[acp] + CO(2) + holo-[acyl-carrier protein] | intracellular | 2.3.1.179 | MetaCyc_GH9O_590_MONOMER | -
MNXR64055_i | a cis,cis-delta17,35-C54:2-[acp] + a malonyl-[acp] ⇌ a cis,cis-delta19,37-3-oxo-C56:2-[acp] + CO(2) + holo-[acyl-carrier protein] | intracellular | 2.3.1.179 | MetaCyc_GH9O_590_MONOMER | -
MNXR64087_i | a cis,cis-delta17,29-C48:2-[acp] + a malonyl-[acp] ⇌ a cis,cis-delta19,31-3-oxo-C50:2-[acp] + CO(2) + holo-[acyl-carrier protein] | intracellular | 2.3.1.179 | MetaCyc_GH9O_590_MONOMER | -
MNXR64060_i | a cis,cis-delta13,25-C44:2-[acp] + a malonyl-[acp] ⇌ a cis,cis-delta15,27-3-oxo-C46:2-[acp] + CO(2) + holo-[acyl-carrier protein] | intracellular | 2.3.1.179 | MetaCyc_GH9O_590_MONOMER | -
MNXR64046_i | a cis,cis-delta11,23-C42:2-[acp] + a malonyl-[acp] ⇌ a cis,cis-delta13,25-3-oxo-C44:2-[acp] + CO(2) + holo-[acyl-carrier protein] | intracellular | 2.3.1.179 | MetaCyc_GH9O_590_MONOMER | -
MNXR64030_i | a cis,cis-delta3,15-C34:2-[acp] + a malonyl-[acp] ⇌ a cis,cis-delta5,17-3-oxo-C36:2-[acp] + CO(2) + holo-[acyl-carrier protein] | intracellular | 2.3.1.179 | MetaCyc_GH9O_590_MONOMER | -
MNXR64090_i | a cis,cis-delta15,33-C52:2-[acp] + a malonyl-[acp] ⇌ a cis,cis-delta17,35-3-oxo-C54:2-[acp] + CO(2) + holo-[acyl-carrier protein] | intracellular | 2.3.1.179 | MetaCyc_GH9O_590_MONOMER | -
MNXR64081_i | a cis,cis-delta3,21-C40:2-[acp] + a malonyl-[acp] ⇌ a cis,cis-delta5,23-3-oxo-C42:2-[acp] + CO(2) + holo-[acyl-carrier protein] | intracellular | 2.3.1.179 | MetaCyc_GH9O_590_MONOMER | -
MNXR64070_i | a cis,cis-delta11,23-3-oxo-C42:2-[acp] + CO(2) + holo-[acyl-carrier protein] ⇌ a cis,cis-delta9,21-C40:2-[acp] + a malonyl-[acp] | intracellular | 2.3.1.179 | MetaCyc_GH9O_590_MONOMER | -
MNXR64016_i | a cis,cis-delta13,31-C50:2-[acp] + a malonyl-[acp] ⇌ a cis,cis-delta15,33-3-oxo-C52:2-[acp] + CO(2) + holo-[acyl-carrier protein] | intracellular | 2.3.1.179 | MetaCyc_GH9O_590_MONOMER | -
MNXR37885_i | CO(2) + a 3-oxo-palmitoyl-[acp] + holo-[acyl-carrier protein] ⇌ a myristoyl-[acp] + a malonyl-[acp] | intracellular | 2.3.1.41 | - | -
MNXR37201_i | holo-[acyl-carrier protein] + Kdo2-lipid A(6-) ⇌ (KDO)2-(lauroyl)-lipid IVA + a myristoyl-[acp] | intracellular | 2.3.1.- | MetaCyc_GH9O_1275_MONOMER | -
MNXR37202_i | (KDO)2-(palmitoleoyl-myristoyl)-lipid A + holo-[acyl-carrier protein] ⇌ a myristoyl-[acp] + (KDO)2-(palmitoleoyl)-lipid IVA | intracellular | 2.3.1.- | MetaCyc_GH9O_1275_MONOMER | -
MNXR62884_i | ATP + myristate + holo-[acyl-carrier protein] ⇌ diphosphate(3-) + AMP + a myristoyl-[acp] | intracellular | 6.2.1.20 | - | -
MNXR55353_i | diphosphate(3-) + (Z)-15-tetracosenoyl-CoA + AMP ⇌ CoA + ATP + nervonate | intracellular | 6.2.1.3 | MetaCyc_GH9O_1395_MONOMER | -
MNXR64141_i | diphosphate(3-) + AMP + a 3-methyl-branched 2,3,4-saturated fatty acyl-CoA ⇌ CoA + ATP + a 3-methyl-branched 2,3,4-saturated fatty acid | intracellular | 6.2.1.- | MetaCyc_GH9O_1395_MONOMER | -
MNXR2015_i | diphosphate(3-) + AMP + linoleoyl-CoA(4-) ⇌ CoA + linoleate + ATP | intracellular | 6.2.1.3 | MetaCyc_GH9O_1395_MONOMER | -
RXN66-483 | a 2-methyl branched 2,3,4-saturated fatty acid: + CoA + ATP ⇌ a 2-methyl branched 2,3,4-saturated fatty acyl-CoA: + diphosphate(3-) + AMP | intracellular | - | MetaCyc_GH9O_1395_MONOMER | -
MNXR62726_i | diphosphate(3-) + AMP + eicosapentaenoyl-CoA ⇌ CoA + all-cis-5,8,11,14,17-icosapentaenoate + ATP | intracellular | 6.2.1.3 | MetaCyc_GH9O_1395_MONOMER | -
MNXR55347_i | diphosphate(3-) + AMP + α-linolenoyl-CoA ⇌ CoA + ATP + alpha-linolenate | intracellular | 6.2.1.3 | MetaCyc_GH9O_1395_MONOMER | -
MNXR1994_i | caprate + CoA + ATP ⇌ diphosphate(3-) + AMP + decanoyl-CoA | intracellular | 6.2.1.3 | MetaCyc_GH9O_1395_MONOMER | -
MNXR63112_i | an oxidized electron-transfer flavoprotein + decanoyl-CoA ⇌ a reduced electron-transfer flavoprotein + trans-dec-2-enoyl-CoA | intracellular | 1.3.8.7 | MetaCyc_GH9O_1974_MONOMER or MetaCyc_GH9O_3286_MONOMER | -
MNXR62459_i | an oxidized electron-transfer flavoprotein + a medium-chain 2,3,4-saturated fatty acyl CoA ⇌ a reduced electron-transfer flavoprotein + a medium-chain trans-2,3-dehydroacyl-CoA | intracellular | 1.3.8.7 | MetaCyc_GH9O_1974_MONOMER or MetaCyc_GH9O_3286_MONOMER | -
MNXR61857_i | an oxidized electron-transfer flavoprotein + a 2,3,4-saturated fatty acyl CoA ⇌ a reduced electron-transfer flavoprotein + a trans-2-enoyl-CoA | intracellular | 1.3.8.- | MetaCyc_GH9O_1974_MONOMER or MetaCyc_GH9O_3286_MONOMER | -
MNXR20180_i | crotonoyl-CoA(4-) + a reduced electron-transfer flavoprotein ⇌ an oxidized electron-transfer flavoprotein + butanoyl-CoA | intracellular | 1.3.8.1 | - | -
MNXR63858_i | an oxidized electron-transfer flavoprotein + isovaleryl-CoA ⇌ a reduced electron-transfer flavoprotein + 3-methylcrotonyl-CoA | intracellular | 1.3.8.4 | MetaCyc_GH9O_5500_MONOMER | -
MNXR36760_i | an oxidized electron-transfer flavoprotein + 2-methylbutanoyl-CoA ⇌ a reduced electron-transfer flavoprotein + 2-methylbut-2-enoyl-CoA | intracellular | 1.3.8.5 | - | -
MNXR61623_i | acetoacetate + butanoyl-CoA ⇌ butyrate + acetoacetyl-CoA | intracellular | 2.8.3.9 | - | -
MNXR61851_i | CoA + acetoacetyl-CoA ⇌ 2 acetyl-CoA(4-) | intracellular | 2.3.1.9 | MetaCyc_GH9O_3749_MONOMER | -
MNXR63113_i | CoA + 3-oxodecanoyl-CoA ⇌ acetyl-CoA(4-) + octanoyl-CoA(4-) | intracellular | 2.3.1.16 | MetaCyc_GH9O_576_MONOMER or MetaCyc_GH9O_4928_MONOMER | -
MNXR61995_i | CoA + 3-oxo-fatty acyl-CoA(4-) ⇌ acetyl-CoA(4-) + a 2,3,4-saturated fatty acyl CoA | intracellular | 2.3.1.16 | MetaCyc_GH9O_576_MONOMER or MetaCyc_GH9O_4928_MONOMER | -
MNXR64197_i | H2O + a 2,3,4-saturated fatty acyl CoA ⇌ H(+) + CoA + a 2,3,4-saturated fatty acid | intracellular | 3.1.2.2 | - | -
MNXR61858_i | diphosphate(3-) + AMP + a 2,3,4-saturated fatty acyl CoA ⇌ CoA + ATP + a 2,3,4-saturated fatty acid | intracellular | 6.2.1.3 | MetaCyc_GH9O_1395_MONOMER | -
MNXR61853_i | CoA + a [methyl-Co(III) corrinoid Fe-S protein] + carbon monoxide ⇌ acetyl-CoA(4-) + a [Co(I) corrinoid Fe-S protein] | intracellular | 2.3.1.169 | MetaCyc_GH9O_5259_MONOMER | -
MNXR37180_i | CoA + 1-O-acetylmaltose ⇌ acetyl-CoA(4-) + beta-maltose | intracellular | 2.3.1.79 | MetaCyc_GH9O_3095_MONOMER | -
MNXR39720_i | H2O + alpha-maltotriose ⇌ beta-maltose + alpha-D-glucose | intracellular | 3.2.1.20 | MetaCyc_GH9O_3179_MONOMER or MetaCyc_GH9O_4967_MONOMER | -
MNXR61672_i | starch + H2O ⇌ glucose + beta-maltose | intracellular | 3.2.1.1 | MetaCyc_GH9O_4542_MONOMER | -
MNXR62565_i | starch + H2O ⇌ D-glucopyranose + linear maltodextrin + beta-maltose | intracellular | 3.2.1.- | MetaCyc_GH9O_4542_MONOMER | -
MNXR61690_i | alpha,alpha-trehalose + linear maltodextrin ⇌ a maltooligosyl-trehalose | intracellular | 3.2.1.141 | MetaCyc_GH9O_4542_MONOMER | -
MNXR61837_i | linear maltodextrin ⇌ a maltooligosyl-trehalose | intracellular | 5.4.99.15 | MetaCyc_GH9O_1737_MONOMER | -
MNXR62566_i | linear maltodextrin + alpha-D-glucose ⇌ linear maltodextrin + beta-maltose | intracellular | 2.4.1.25 | MetaCyc_GH9O_4362_MONOMER | -
MNXR63227_i | H2O + glycogen ⇌ linear maltodextrin | intracellular | 3.2.1.68 | MetaCyc_GH9O_1738_MONOMER | -
MNXR39733_i | beta-D-glucose + alpha-maltoheptaose ⇌ alpha-maltohexaose + beta-maltose | intracellular | - | MetaCyc_GH9O_4362_MONOMER | -
MNXR39730_i | beta-D-glucose + alpha-maltotetraose ⇌ alpha-maltotriose + beta-maltose | intracellular | 2.4.1.25 | MetaCyc_GH9O_4362_MONOMER | -
MNXR39737_i | alpha-maltotriose + alpha-D-glucose 1-phosphate(2-) ⇌ alpha-maltotetraose + phosphate | intracellular | 2.4.1.1 | MetaCyc_GH9O_4363_MONOMER | -
MNXR63884_i | H2O + limit dextrin ⇌ alpha-maltotetraose + a debranched limit dextrin | intracellular | 3.2.1.33 | MetaCyc_GH9O_4381_MONOMER | -
MNXR37839_i | alpha-D-glucose 1-phosphate(2-) ⇌ a debranched limit dextrin + phosphate | intracellular | 2.4.1.1 | MetaCyc_GH9O_4363_MONOMER | -
MNXR19762_i | beta-D-glucose + a debranched limit dextrin ⇌ a limit dextrin with short branches + H2O | intracellular | 3.2.1.33 | - | -
MNXR63669_i | limit dextrin ⇌ a limit dextrin with short branches | intracellular | 2.4.1.25 | MetaCyc_GH9O_4362_MONOMER | -
MNXR62592_i | alpha-maltotriose + glucan ⇌ D-glucopyranose + glucan | intracellular | 2.4.1.25 | MetaCyc_GH9O_4362_MONOMER | -
MNXR33042_i: D-Glucose-1-phosphate phosphohydrolase | H2O + alpha-D-glucose 1-phosphate(2-) ⇌ D-glucopyranose + phosphate | intracellular | 3.1.3.10 | MetaCyc_GH9O_2429_MONOMER | -
MNXR61962_i | D-glucopyranose ⇌ keto-D-fructose | intracellular | 5.3.1.5 | MetaCyc_GH9O_4536_MONOMER | -
MNXR24215_i | H2O + D-fructofuranose 1-phosphate(2-) ⇌ keto-D-fructose + phosphate | intracellular | 3.1.3.- | MetaCyc_GH9O_3497_MONOMER | -
MNXR37417_i | H(+) + ADP + beta-D-fructofuranose 6-phosphate(2-) ⇌ keto-D-fructose + ATP | intracellular | 2.7.1.4 | MetaCyc_GH9O_3190_MONOMER | -
MNXR61734_i | H2O + alpha-D-glucose ⇌ alpha-maltohexaose + alpha-D-glucose | intracellular | 3.2.1.1, 3.2.1.98 | MetaCyc_GH9O_4542_MONOMER | -
MNXR14493_i | H2O + alpha-maltose ⇌ 2 alpha-D-glucose | intracellular | 3.2.1.107, 3.2.1.20, 3.2.1.22, 3.2.1.48, 3.2.1.84 | MetaCyc_GH9O_4967_MONOMER | -
MNXR62020_i | H2O + alpha-D-glucose ⇌ alpha-D-glucose + alpha-D-glucose | intracellular | 3.2.1.20 | MetaCyc_GH9O_3179_MONOMER or MetaCyc_GH9O_4967_MONOMER | -
MNXR61869_i | H2O + alpha-D-glucose ⇌ alpha-maltopentaose + alpha-D-glucose | intracellular | 3.2.1.1 | MetaCyc_GH9O_1185_MONOMER or MetaCyc_GH9O_4542_MONOMER | -
MNXR13851_i | beta-D-glucose + alpha-D-glucose ⇌ alpha,alpha-trehalose + H2O | intracellular | 3.2.1.28 | MetaCyc_GH9O_1421_MONOMER or MetaCyc_GH9O_4461_MONOMER | -
MNXR63373_i | alpha-D-glucose ⇌ starch | intracellular | 2.4.1.18 | MetaCyc_GH9O_4382_MONOMER | -
MNXR22478_i | starch + H2O ⇌ a large-branched glucan | intracellular | 3.2.1.1 | MetaCyc_GH9O_4542_MONOMER | -
MNXR61970_i | alpha-D-glucose ⇌ glycogen | intracellular | 2.4.1.18 | MetaCyc_GH9O_4382_MONOMER | -
MNXR61973_i | limit dextrin + alpha-D-glucose 1-phosphate(2-) ⇌ glycogen + phosphate | intracellular | 2.4.1.1 | MetaCyc_GH9O_4378_MONOMER or MetaCyc_GH9O_4363_MONOMER | -
MNXR22897_i | glycogen ⇌ a glucosylated glycogenin | intracellular | 2.4.1.18 | MetaCyc_GH9O_4382_MONOMER | -
MNXR63367_i | a glucosylated glycogenin + UDP ⇌ a glucosylated glycogenin + UDP-D-glucose(2-) | intracellular | 2.4.1.11 | MetaCyc_GH9O_4379_MONOMER | -
MNXR61899_i | cellulose + UDP ⇌ cellulose + UDP-D-glucose(2-) | intracellular | 2.4.1.12 | MetaCyc_GH9O_4482_MONOMER or MetaCyc_GH9O_4484_MONOMER or MetaCyc_GH9O_4485_MONOMER | -
MNXR61898_i | GDP(2-) + a 1,4-β-D-glucan ⇌ cellulose + GDP-D-glucose | intracellular | 2.4.1.29 | MetaCyc_GH9O_4482_MONOMER or MetaCyc_GH9O_4485_MONOMER | -
MNXR49662_i | cellodextrin ⇌ cellulose + H2O | intracellular | 3.2.1.4 | MetaCyc_GH9O_4483_MONOMER | -
MNXR63881_i | H(+) + UDP + galactosyl-(glucosyl)3-(heptosyl)3-Kdo2-lipid A-bisphosphate ⇌ UDP-D-glucose(2-) + galactosyl-(glucosyl)2-(heptosyl)3-Kdo2-lipid A-bisphosphate | intracellular | 2.4.1.58 | MetaCyc_GH9O_4603_MONOMER | -
MNXR63880_i | H(+) + UDP + galactosyl-(glucosyl)2-(heptosyl)3-Kdo2-lipid A-bisphosphate ⇌ UDP-D-glucose(2-) + galactosyl-glucosyl-(heptosyl)3-Kdo2-lipid A-bisphosphate | intracellular | 2.4.1.73 | MetaCyc_GH9O_4604_MONOMER | -
MNXR63879_i | H(+) + UDP + galactosyl-glucosyl-(heptosyl)3-Kdo2-lipid A-bisphosphate ⇌ UDP-alpha-D-galactose + glucosyl-(heptosyl)3-Kdo2-lipid A-bisphosphate | intracellular | 2.4.1.44 | MetaCyc_GH9O_4605_MONOMER | -
MNXR37957_i | H(+) + ADP + glucosyl-(heptosyl)3-Kdo2-lipid A-bisphosphate ⇌ ATP + glucosyl-(heptosyl)3-Kdo2-lipid A-phosphate | intracellular | 2.7.1.- | MetaCyc_GH9O_4602_MONOMER | -
MNXR37956_i | H(+) + ADP + glucosyl-(heptosyl)3-Kdo2-lipid A-phosphate ⇌ ADP-L-glycero-beta-D-manno-heptose + glucosyl-(heptosyl)2-Kdo2-lipid A-phosphate | intracellular | 2.4.-.- | MetaCyc_GH9O_4609_MONOMER | -
MNXR37955_i | H(+) + ADP + glucosyl-(heptosyl)2-Kdo2-lipid A-phosphate ⇌ ATP + glucosyl-(heptosyl)2-Kdo2-lipid A | intracellular | 2.7.1.- | MetaCyc_GH9O_4607_MONOMER | -
MNXR63878_i | H(+) + UDP + glucosyl-(heptosyl)2-Kdo2-lipid A ⇌ UDP-D-glucose(2-) + (heptosyl)2-Kdo2-lipid A | intracellular | 2.4.1.- | MetaCyc_GH9O_4608_MONOMER | -
MNXR37951_i | H(+) + ADP + (heptosyl)2-Kdo2-lipid A ⇌ ADP-L-glycero-beta-D-manno-heptose + heptosyl-Kdo2-lipid A | intracellular | 2.-.-.- | MetaCyc_GH9O_4597_MONOMER or MetaCyc_GH9O_4598_MONOMER | -
MNXR37961_i | H(+) + ADP + lipid A-core ⇌ ADP-L-glycero-beta-D-manno-heptose + galactosyl-(glucosyl)3-(heptosyl)3-Kdo2-lipid A-bisphosphate | intracellular | 2.4.-.- | - | -
MNXR37953_i | 2 H(+) + ADP-L-glycero-beta-D-manno-heptose + Kdo2-lipid A(6-) ⇌ ADP + heptosyl-Kdo2-lipid A | intracellular | 2.4.-.- | MetaCyc_GH9O_4598_MONOMER | -
MNXR61972_i | ADP + alpha-D-glucose ⇌ ADP-D-glucose + alpha-D-glucose | intracellular | 2.4.1.21 | MetaCyc_GH9O_4379_MONOMER | -
MNXR22483_i | a long-linear glucan + alpha-D-glucose ⇌ a short glucan | intracellular | 2.4.1.25 | MetaCyc_GH9O_4362_MONOMER | -
MNXR22480_i | H2O + a long-linear glucan ⇌ a short glucan | intracellular | 3.2.1.1 | MetaCyc_GH9O_4542_MONOMER | -
MNXR24111_i | CoA + a [pyruvate dehydrogenase E2 protein] N6-S-acetyldihydrolipoyl-L-lysine ⇌ a [pyruvate dehydrogenase E2 protein] N6-dihydrolipoyl-L-lysine + acetyl-CoA(4-) | intracellular | 2.3.1.12 | MetaCyc_GH9O_188_MONOMER or MetaCyc_GH9O_189_MONOMER or MetaCyc_GH9O_2586_MONOMER | -
MNXR24110_i | H(+) + NADH(2-) + a [pyruvate dehydrogenase E2 protein] N6-lipoyl-L-lysine ⇌ a [pyruvate dehydrogenase E2 protein] N6-dihydrolipoyl-L-lysine + NAD(+) | intracellular | 1.8.1.4 | MetaCyc_GH9O_188_MONOMER or MetaCyc_GH9O_191_MONOMER or MetaCyc_GH9O_2586_MONOMER | -
MNXR8037_i: fluoroacetaldehyde:NAD+ oxidoreductase | H2O + fluoroacetaldehyde + NAD(+) ⇌ 2 H(+) + NADH(2-) + fluoroacetate | intracellular | 1.2.1.69 | - | -
MNXR37188_i | H(+) + NADH(2-) + keto-D-fructuronate ⇌ D-mannonate + NAD(+) | intracellular | 1.1.1.57 | MetaCyc_GH9O_3906_MONOMER | -
MNXR21032_i | H(+) + NADH(2-) + (5-hydroxyindol-3-yl)acetaldehyde ⇌ NAD(+) + 5-hydroxytryptophol | intracellular | 1.1.1.1 | MetaCyc_GH9O_1491_MONOMER or MetaCyc_GH9O_1728_MONOMER or MetaCyc_GH9O_2684_MONOMER | -
MNXR4977_i | H(+) + NADH(2-) + D-tagaturonate ⇌ D-altronate + NAD(+) | intracellular | 1.1.1.58 | MetaCyc_GH9O_3906_MONOMER | -
MNXR5767_i | H(+) + NADH(2-) + oxalatosuccinate(3-) ⇌ D-threo-isocitrate(3-) + NAD(+) | intracellular | 1.1.1.-, 1.1.1.41 | MetaCyc_GH9O_2273_MONOMER | -
MNXR37261_i | H2O + NAD(+) + precorrin-3B ⇌ H(+) + NADH(2-) + precorrin-3A(7-) + dioxygen | intracellular | 1.14.13.83 | - | -
MNXR22349_i | NADH(2-) + H2O ⇌ (6R)-6beta-hydroxy-1,4,5,6-tetrahydronicotinamide adenine dinucleotide | intracellular | - | - | -
MNXR1516_i: R04049 | H(+) + NADH(2-) + 3-dehydro-2-deoxy-D-gluconate ⇌ 2-deoxy-D-gluconate + NAD(+) | intracellular | 1.1.1.125 | MetaCyc_GH9O_3746_MONOMER | -
RXN-13854 | NH4(+) + 2 H2O + 3 NAD(+) ⇌ nitrite + 3 NADH(2-) + 4 H(+) | intracellular | - | MetaCyc_GH9O_4314_MONOMER | -
MNXR22348_i | NADH(2-) + H2O ⇌ (6S)-6beta-hydroxy-1,4,5,6-tetrahydronicotinamide adenine dinucleotide | intracellular | - | - | -
MNXR9877_i | 2 H(+) + AMP + NMNH ⇌ NADH(2-) + H2O | intracellular | 3.6.1.18, 3.6.1.22, 3.6.1.9 | MetaCyc_GH9O_5145_MONOMER | -
RXN-13909 | q-10-formyldihydrofolate: C20H19N7O7 + NADH(2-) + H(+) ⇌ 10-formyltetrahydrofolate(2-) + NAD(+) | intracellular | - | MetaCyc_GH9O_2979_MONOMER | -
MNXR62026_i | (6S)-5,6,7,8-tetrahydrofolate + N-formylmethionyl-tRNA(fMet) ⇌ 10-formyltetrahydrofolate(2-) + L-methionyl-tRNA(fMet) | intracellular | 2.1.2.9 | MetaCyc_GH9O_4239_MONOMER | -
MNXR37719_i | 5,6,7,8-tetrahydrobiopterin + NAD(+) ⇌ H(+) + NADH(2-) + 7,8-dihydrobiopterin | intracellular | 1.5.1.- | MetaCyc_GH9O_2979_MONOMER | -
MNXR37718_i | 4a-hydroxytetrahydrobiopterin ⇌ H2O + 7,8-dihydrobiopterin | intracellular | 4.2.1.96 | - | -
MNXR2968_i: L-Histidinol:NAD+ oxidoreductase | 3 H(+) + 2 NADH(2-) + L-histidine zwitterion ⇌ L-histidinol(1+) + H2O + 2 NAD(+) | intracellular | 1.1.1.23 | MetaCyc_GH9O_959_MONOMER | -